Glycine, serine, alanine, and threonine metabolism in Salmonella enterica subsp enterica serovar Muenchen str 2009K 0951
Subsystem of AGORA2 Salmonella enterica subsp enterica serovar Muenchen str 2009K 0951, a genome-scale metabolic model of Salmonella enterica subsp enterica serovar Muenchen str 2009K 0951, version 2.01. It holds 21 reactions and 37 genes.

- ammonioacetone + H2O + O2 -> Hydrogen peroxide + methylglyoxal + Ammonium in the cytosol. Aminoacetone:Oxygen Oxidoreductase (Deaminating) (Flavin-Containing) (EC 1.4.3.21, 1.4.3.4, 1.4.3.6), encoded by WP_001094307.1.
- L-aspartate + ATP -> 4-Phospho-L-aspartate + ADP in the cytosol. aspartate kinase, irreversible, encoded by 1328333.3.208.peg or 1328333.3.2409.peg or 1328333.3.934.peg.
- L-Aspartate 4-semialdehyde + NADP+ + phosphate <-> 4-Phospho-L-aspartate + H+ + NADPH in the cytosol. aspartate-semialdehyde dehydrogenase (EC 1.2.1.11), encoded by 1328333.3.1379_2.peg.
- Choline sulfate + H2O -> Choline + H+ + sulfate in the cytosol. Choline sulfate sulfohydrolase (EC 3.1.6.6), encoded by L097_RS17025.
- Choline + NAD+ -> betaine aldehyde + H+ + NADH in the cytosol. choline dehydrogenase (EC 1.1.1.-, 1.1.1.1), encoded by L097_RS11120 or L097_RS25605 or WP_000152557.1 or WP_000864928.1 or L097_RS13645 or WP_020437909.1.
- L-homoserine + NAD+ <-> L-Aspartate 4-semialdehyde + H+ + NADH in the cytosol. homoserine dehydrogenase (NADH) (EC 1.1.1.3), encoded by 1328333.3.208_1.peg or 1328333.3.2409_1.peg.
- L-homoserine + NADP+ <-> L-Aspartate 4-semialdehyde + H+ + NADPH in the cytosol. homoserine dehydrogenase (NADPH) (EC 1.1.1.3), encoded by 1328333.3.208.peg or 1328333.3.2409.peg.
- ATP + L-homoserine -> ADP + H+ + O-phosphonato-L-homoserine(2-) in the cytosol. homoserine kinase (EC 2.7.1.39), encoded by 1328333.3.2410_6.peg.
- H2O + O-phosphonato-L-homoserine(2-) -> phosphate + L-threonine in the cytosol. Threonine Synthase (EC 4.2.3.1), encoded by 1328333.3.2411.peg.
- L-threonine -> Acetaldehyde + Glycine in the cytosol. Threonine aldolase, encoded by 1328333.3.4638.peg.
- Glycine + H+ + Lipoylprotein -> S-Aminomethyldihydrolipoylprotein + CO2 in the cytosol. glycine-cleavage complex (EC 1.4.4.2), encoded by L097_RS05535 or WP_001266937.1.
- S-Aminomethyldihydrolipoylprotein + 5,6,7,8-Tetrahydrofolate -> Dihydrolipolprotein + 5,10-Methylenetetrahydrofolate + Ammonium in the cytosol. glycine cleavage complex (EC 2.1.2.10), encoded by (L097_RS05545 and L097_RS05540) or (WP_024154361.1 or L097_RS19165).
- Dihydrolipolprotein + NAD+ -> H+ + Lipoylprotein + NADH in the cytosol. glycine-cleavage complex (EC 1.8.1.4), encoded by (L097_RS05535 and L097_RS05540) or (L097_RS05540 and unknown genes.
- L-serine + 5,6,7,8-Tetrahydrofolate <-> Glycine + H2O + 5,10-Methylenetetrahydrofolate in the cytosol. Glycine Hydroxymethyltransferase, Reversible (EC 2.1.2.1), encoded by 1328333.3.412.peg.
- Acetyl-CoA + Glycine -> L-2-amino-3-oxobutanoic acid + CoA in the cytosol. glycine C-acetyltransferase irreversible, encoded by 1328333.3.454_4.peg.
- NAD+ + L-threonine -> L-2-amino-3-oxobutanoic acid + H+ + NADH in the cytosol. L-threonine dehydrogenase (EC 1.1.1.103), encoded by 1328333.3.453.peg.
- L-threonine -> 2-Oxobutanoate + Ammonium in the cytosol. L-Threonine Deaminase (EC 4.3.1.19), encoded by 1328333.3.2562_3.peg or 1328333.3.4586_1.peg or 1328333.3.507_2.peg.
- H2O + H+ + O-Carbamoyl-L-serine <-> CO2 + 2 Ammonium + Pyruvate in the cytosol. O-carbamoyl-L-serine ammonia-lyase (decarboxylating; pyruvate-forming), encoded by WP_000626376.1 or WP_000624273.1.
- 3-phosphonatooxypyruvate(3-) + L-glutamate -> 2-Oxoglutarate + O-Phospho-L-serine in the cytosol. Phosphoserine Transaminase (EC 2.6.1.52), encoded by 1328333.3.4615_2.peg.
- H2O + O-Phospho-L-serine -> phosphate + L-serine in the cytosol. Phosphoserine Phosphatase (L-Serine) (EC 3.1.3.3), encoded by 1328333.3.2386_4.peg or 1328333.3.2387_4.peg or 1328333.3.4195_4.peg.
- D-serine -> Ammonium + Pyruvate in the cytosol. d_Serine deaminase (EC 4.3.1.18), encoded by L097_RS00045 or WP_000427995.1.

Genes: WP_001094307.1, 1328333.3.1379_2.peg, 1328333.3.208.peg, 1328333.3.2409.peg, 1328333.3.934.peg, L097_RS11120, L097_RS25605, WP_000152557.1, WP_000864928.1, L097_RS13645, WP_020437909.1, L097_RS17025, L097_RS05535, WP_001266937.1, L097_RS05545, L097_RS05540, WP_024154361.1, L097_RS19165, 1328333.3.412.peg, 1328333.3.454_4.peg, 1328333.3.208_1.peg, 1328333.3.2409_1.peg, 1328333.3.2410_6.peg, WP_000626376.1, WP_000624273.1, 1328333.3.4615_2.peg, 1328333.3.2386_4.peg, 1328333.3.2387_4.peg, 1328333.3.4195_4.peg, L097_RS00045, WP_000427995.1, 1328333.3.4638.peg, 1328333.3.453.peg, 1328333.3.2562_3.peg, 1328333.3.4586_1.peg, 1328333.3.507_2.peg, 1328333.3.2411.peg